Reactions with no subsystem in Escherichia coli str. K-12 substr. MG1655 (part 3 of 16)
Subsystem of eciML1515_batch (ecModels, model), a genome-scale metabolic model of Escherichia coli str. K-12 substr. MG1655. It holds 3793 reactions and 1259 genes.

- 2-Deoxy-D-ribose 1-phosphate + Thymine + 1.5694e-07 prot_P07650 -> Phosphate + Thymidine in the cytosol. Thymidine phosphorylase (reversible) (No1), encoded by deoA.
- Thymidine + ATP + 7.1225e-05 prot_P23331 -> H+ + ADP + DTMP in the cytosol. Thymidine kinase (ATP:thymidine) (No1), encoded by tdk.
- ATP + DTMP + 7.2908e-06 prot_P0A720 -> ADP + DTDP in the cytosol. DTMP kinase (No1), encoded by tmk.
- ADP + DTDP + 7.2908e-06 prot_P0A720 -> ATP + DTMP in the cytosol. DTMP kinase (reversible) (No1), encoded by tmk.
- 2-Deoxy-D-ribose 1-phosphate + Hypoxanthine -> pmet_PUNP6_REV in the cytosol. Purine-nucleoside phosphorylase (Deoxyinosine) (reversible) (arm), encoded by deoD or xapA.
- 2.1872e-06 prot_P0ABP8 + pmet_PUNP6_REV -> Phosphate + Deoxyinosine in the cytosol. Purine-nucleoside phosphorylase (Deoxyinosine) (reversible) (No1), encoded by deoD.
- Phosphate + Deoxyinosine -> pmet_PUNP6 in the cytosol. Purine-nucleoside phosphorylase (Deoxyinosine) (arm), encoded by deoD or xapA.
- 2.648e-06 prot_P0ABP8 + pmet_PUNP6 -> 2-Deoxy-D-ribose 1-phosphate + Hypoxanthine in the cytosol. Purine-nucleoside phosphorylase (Deoxyinosine) (No1), encoded by deoD.
- 2-Deoxy-D-ribose 1-phosphate + Guanine -> pmet_PUNP4_REV in the cytosol. Purine-nucleoside phosphorylase (Deoxyguanosine) (reversible) (arm), encoded by xapA or deoD.
- 1.7581e-06 prot_P45563 + pmet_PUNP4_REV -> Phosphate + Deoxyguanosine in the cytosol. Purine-nucleoside phosphorylase (Deoxyguanosine) (reversible) (No1), encoded by xapA.
- Phosphate + Deoxyguanosine -> pmet_PUNP4 in the cytosol. Purine-nucleoside phosphorylase (Deoxyguanosine) (arm), encoded by xapA or deoD.
- 2.648e-06 prot_P45563 + pmet_PUNP4 -> 2-Deoxy-D-ribose 1-phosphate + Guanine in the cytosol. Purine-nucleoside phosphorylase (Deoxyguanosine) (No1), encoded by xapA.
- Guanine + 5-Phospho-alpha-D-ribose 1-diphosphate -> pmet_GUAPRT in the cytosol. Guanine phosphoribosyltransferase (arm), encoded by hpt or gpt.
- 1.3889e-05 prot_P0A9M2 + pmet_GUAPRT -> Diphosphate + GMP in the cytosol. Guanine phosphoribosyltransferase (No1), encoded by hpt.
- 2 H+ + GMP + NADPH + 0.00099206 prot_P60560 -> IMP + Ammonium + NADP in the cytosol. GMP reductase (No1), encoded by guaC.
- L-Aspartate + IMP + GTP + 9.4482e-05 prot_P0A7D4 -> 2 H+ + Phosphate + GDP + N6-(1,2-Dicarboxyethyl)-AMP in the cytosol. Adenylosuccinate synthase (No1), encoded by purA.
- N6-(1,2-Dicarboxyethyl)-AMP + 5.0597e-06 prot_P0AB89 -> Fumarate + AMP in the cytosol. Adenylsuccinate lyase (No1), encoded by purB.
- Fumarate + Menaquinol 8 + 1.1111e-06 prot_P00363 + 1.1111e-06 prot_P0A8Q0 + 1.1111e-06 prot_P0A8Q3 + 1.1111e-06 prot_P0AC47 -> Succinate + Menaquinone 8 in the cytosol. Fumarate reductase (No1), encoded by frdC and frdD and frdB and frdA.
- (S)-Dihydroorotate + Menaquinone 8 + 3.23e-06 prot_P0A7E1 -> Menaquinol 8 + Orotate in the cytosol. Dihydroorotic acid (menaquinone-8) (No1), encoded by pyrD.
- Menaquinol 8 + Dimethyl sulfoxide -> pmet_DMSOR1 in the cytosol. Dimethyl sulfoxide reductase (Menaquinol 8) (arm), encoded by (ynfG and ynfH and ynfF and ynfE) or (dmsB and dmsC and dmsA).
- pmet_DMSOR1 + 6.5206e-07 prot_P0AAJ1 + 6.5206e-07 prot_P76173 + 6.5206e-07 prot_P77374 + 6.5206e-07 prot_P77783 -> H2O + Dimethyl sulfide + Menaquinone 8 in the cytosol. Dimethyl sulfoxide reductase (Menaquinol 8) (No1), encoded by ynfG and ynfH and ynfF and ynfE.
- Glycolate + Menaquinone 8 + 5.9102e-05 prot_P0AEP9 + 5.9102e-05 prot_P52073 + 5.9102e-05 prot_P52074 -> Glyoxylate + Menaquinol 8 in the cytosol. Glycolate oxidase (No1), encoded by glcD and glcE and glcF.
- H+ + 2 Glyoxylate + 2.9394e-05 prot_P0AEP7 -> 2-Hydroxy-3-oxopropanoate + CO2 in the cytosol. Glyoxalate carboligase (No1), encoded by gcl.
- H+ + 2-Hydroxy-3-oxopropanoate + NADH -> pmet_TRSARr in the cytosol. Tartronate semialdehyde reductase (arm), encoded by glxR or garR.
- pmet_TRSARr + 1.1431e-06 prot_P77161 -> NAD+ + (R)-Glycerate in the cytosol. Tartronate semialdehyde reductase (No1), encoded by glxR.
- ATP + (R)-Glycerate + 1.7708e-06 prot_P23524 -> D-Glycerate 2-phosphate + H+ + ADP in the cytosol. Glycerate kinase (No1), encoded by garK.
- D-Glycerate 2-phosphate + 6.9677e-07 prot_P0A6P9 -> Phosphoenolpyruvate + H2O in the cytosol. Enolase (No1), encoded by eno.
- Phosphoenolpyruvate + H2O + CO2 + 5.144e-07 prot_P00864 -> H+ + Phosphate + Oxaloacetate in the cytosol. Phosphoenolpyruvate carboxylase (No1), encoded by ppc.
- ATP + Oxaloacetate + 7.3099e-06 prot_P22259 -> Phosphoenolpyruvate + ADP + CO2 in the cytosol. Phosphoenolpyruvate carboxykinase (No1), encoded by pck.
- Phosphoenolpyruvate + Dihydroxyacetone + 1.2995e-06 prot_P08839 + 1.2995e-06 prot_P0AA04 + 1.2995e-06 prot_P37349 + 1.2995e-06 prot_P76014 + 1.2995e-06 prot_P76015 -> Dihydroxyacetone phosphate + Pyruvate in the cytosol. Dihydroxyacetone phosphotransferase (No1), encoded by dhaK and dhaM and ptsI and ptsH and dhaL.
- Dihydroxyacetone phosphate + 1.2626e-06 prot_P0A731 -> Phosphate + Methylglyoxal in the cytosol. Methylglyoxal synthase (No1), encoded by mgsA.
- Reduced glutathione + Methylglyoxal + 9.0777e-07 prot_P0AC81 -> (R)-S-Lactoylglutathione in the cytosol. Lactoylglutathione lyase (No1), encoded by gloA.
- (R)-S-Lactoylglutathione + H2O + 7.0341e-07 prot_P0AC84 -> H+ + Reduced glutathione + D-Lactate in the cytosol. Hydroxyacylglutathione hydrolase (No1), encoded by gloB.
- Reduced glutathione + ATP + Spermidine + 0.00013228 prot_P0AES0 -> H+ + ADP + Phosphate + Glutathionylspermidine in the cytosol. Glutathionylspermidine synthetase (No1), encoded by gss.
- Glutathionylspermidine + H2O + 0.00013228 prot_P0AES0 -> Reduced glutathione + Spermidine in the cytosol. Glutathionylspermidine amidase (No1), encoded by gss.
- 2 Reduced glutathione + Arsenate + 0.00092593 prot_P0AC59 + 0.00092593 prot_P0AB96 -> Arsenite + H2O + Oxidized glutathione in the cytosol. Arsenate reductase (No1), encoded by grxB and arsC.
- H+ + NADPH + Oxidized glutathione + 7.5689e-07 prot_P06715 -> 2 Reduced glutathione + NADP in the cytosol. Glutathione oxidoreductase (No1), encoded by gor.
- 2 Reduced glutathione + 2-hydroxyethyldisulfide -> pmet_2HESR in the cytosol. 2-hydroxyethyldisulfide reductase (arm), encoded by yghU or yfcG.
- pmet_2HESR + 1.0684e-08 prot_Q46845 -> 2 Mercaptoethanol + Oxidized glutathione in the cytosol. 2-hydroxyethyldisulfide reductase (No1), encoded by yghU.
- pmet_2HESR + 1.0684e-08 prot_P77526 -> 2 Mercaptoethanol + Oxidized glutathione in the cytosol. 2-hydroxyethyldisulfide reductase (No2), encoded by yfcG.
- 2 Reduced glutathione + Hydrogen peroxide + 5.3214e-06 prot_P06610 -> 2 H2O + Oxidized glutathione in the cytosol. Glutathione peridoxase (No1), encoded by btuE.
- 2 Reduced glutathione + NADP + 3.7881e-07 prot_P06715 -> H+ + NADPH + Oxidized glutathione in the cytosol. Glutathione oxidoreductase (reversible) (No1), encoded by gor.
- Ubiquinone-8 + D-Lactate + 1.0206e-06 prot_P06149 -> Ubiquinol-8 + Pyruvate in the cytosol. D-lactate dehydrogenase (No1), encoded by dld.
- Glyceraldehyde 3-phosphate + Pyruvate + 0.00029551 prot_Q6BF16 -> 2-Dehydro-3-deoxy-D-galactonate 6-phosphate in the cytosol. 2-dehydro-3-deoxy-6-phosphogalactonate aldolase (reversible) (No1), encoded by dgoA.
- 2-Dehydro-3-deoxy-D-galactonate 6-phosphate + 0.00029551 prot_Q6BF16 -> Glyceraldehyde 3-phosphate + Pyruvate in the cytosol. 2-dehydro-3-deoxy-6-phosphogalactonate aldolase (No1), encoded by dgoA.
- NAD+ + Glyceraldehyde 3-phosphate + Phosphate + 3.9683e-06 prot_P0A9B2 -> 3-Phospho-D-glyceroyl phosphate + H+ + NADH in the cytosol. Glyceraldehyde-3-phosphate dehydrogenase (No1), encoded by gapA.
- 3-Phospho-D-glyceroyl phosphate + ADP + 1.055e-07 prot_P0A799 -> 3-Phospho-D-glycerate + ATP in the cytosol. Phosphoglycerate kinase (reversible) (No1), encoded by pgk.
- 3-Phospho-D-glycerate + ATP + 5.144e-07 prot_P0A799 -> 3-Phospho-D-glyceroyl phosphate + ADP in the cytosol. Phosphoglycerate kinase (No1), encoded by pgk.
- 3-Phospho-D-glyceroyl phosphate + H+ + NADH + 3.7742e-06 prot_P0A9B2 -> NAD+ + Glyceraldehyde 3-phosphate + Phosphate in the cytosol. Glyceraldehyde-3-phosphate dehydrogenase (reversible) (No1), encoded by gapA.
- Glyceraldehyde 3-phosphate + H2O + 1.445e-05 prot_P77247 -> D-Glyceraldehyde + Phosphate in the cytosol. Glyceraldehyde-3-phosphate phosphatase (No1), encoded by hxpB.
- D-Glyceraldehyde + H+ + NADH -> pmet_ALCD19 in the cytosol. Alcohol dehydrogenase (glycerol) (arm), encoded by adhP or adhE.
- 1.6876e-07 prot_P39451 + pmet_ALCD19 -> NAD+ + Glycerol in the cytosol. Alcohol dehydrogenase (glycerol) (No1), encoded by adhP.
- ATP + Glycerol + 5.6689e-08 prot_P0A6F3 -> H+ + Glycerol 3-phosphate + ADP in the cytosol. Glycerol kinase (No1), encoded by glpK.
- Glycerol 3-phosphate + Ubiquinone-8 -> pmet_G3PD5 in the cytosol. Glycerol-3-phosphate dehydrogenase (ubiquinone-8) (arm), encoded by (glpC and glpB and glpA) or glpD.
- pmet_G3PD5 + 8.3417e-06 prot_P0A996 + 8.3417e-06 prot_P0A9C0 + 8.3417e-06 prot_P13033 -> Dihydroxyacetone phosphate + Ubiquinol-8 in the cytosol. Glycerol-3-phosphate dehydrogenase (ubiquinone-8) (No1), encoded by glpC and glpB and glpA.
- Dihydroxyacetone phosphate + Iminoaspartate + 0.00034722 prot_P11458 -> Quinolinate + Phosphate + 2 H2O in the cytosol. Quinolinate synthase (No1), encoded by nadA.
- 2 H+ + Quinolinate + 5-Phospho-alpha-D-ribose 1-diphosphate + 0.0019841 prot_P30011 -> Diphosphate + Nicotinate D-ribonucleotide + CO2 in the cytosol. Nicotinate-nucleotide diphosphorylase (carboxylating) (No1), encoded by nadC.
- H+ + ATP + Nicotinate D-ribonucleotide + 5.0505e-05 prot_P0A752 -> Diphosphate + Deamino-NAD+ in the cytosol. Nicotinate-nucleotide adenylyltransferase (No1), encoded by nadD.
- Ammonium + ATP + Deamino-NAD+ + 6.9013e-05 prot_P18843 -> H+ + NAD+ + Diphosphate + AMP in the cytosol. NAD synthase (nh3) (No1), encoded by nadE.
- Diphosphate + Deamino-NAD+ + 5.0505e-05 prot_P0A752 -> H+ + ATP + Nicotinate D-ribonucleotide in the cytosol. Nicotinate-nucleotide adenylyltransferase (reversible) (No1), encoded by nadD.
- 5,6-Dimethylbenzimidazole + Nicotinate D-ribonucleotide + 1.8643e-06 prot_P36562 -> H+ + N1-(5-Phospho-alpha-D-ribosyl)-5,6-dimethylbenzimidazole + Nicotinate in the cytosol. Nicotinate-nucleotide dimethylbenzimidazole phosphoribosyltransferase (No1), encoded by cobT.
- N1-(5-Phospho-alpha-D-ribosyl)-5,6-dimethylbenzimidazole + H2O + 4.0078e-08 prot_P52086 -> Phosphate + N1-(alpha-D-ribosyl)-5,6-dimethylbenzimidazole in the cytosol. Alpha-ribazole 5-phosphate phosphatase (No1), encoded by cobC.
- Adenosine-GDP-cobinamide + N1-(alpha-D-ribosyl)-5,6-dimethylbenzimidazole + 0.00041459 prot_P36561 -> Adenosylcobalamin + H+ + GMP in the cytosol. Adenosylcobalamin 5'-phosphate synthase (No1), encoded by cobS.
- Adenosylcobalamin + Inorganic triphosphate + 0.0046296 prot_P0A9H5 -> H+ + Cob(I)alamin + ATP in the cytosol. Cob(I)alamin adenosyltransferase (reversible) (No1), encoded by btuR.
- H+ + Cob(I)alamin + ATP + 0.0046296 prot_P0A9H5 -> Adenosylcobalamin + Inorganic triphosphate in the cytosol. Cob(I)alamin adenosyltransferase (No1), encoded by btuR.
- Inorganic triphosphate + H2O -> pmet_PPA2 in the cytosol. Inorganic triphosphatase (arm), encoded by ppx or umpG.
- 2.5253e-05 prot_P0AFL6 + pmet_PPA2 -> H+ + Phosphate + Diphosphate in the cytosol. Inorganic triphosphatase (No1), encoded by ppx.
- 3.6695e-07 prot_P0A840 + pmet_PPA2 -> H+ + Phosphate + Diphosphate in the cytosol. Inorganic triphosphatase (No2), encoded by umpG.
- Inorganic triphosphate + Adenosyl cobinamide + 0.0046296 prot_P0A9H5 -> H+ + ATP + Cobinamide in the cytosol. Cobinamide adenyltransferase (reversible) (No1), encoded by btuR.
- H+ + ATP + Cobinamide + 0.0092593 prot_P0A9H5 -> Inorganic triphosphate + Adenosyl cobinamide in the cytosol. Cobinamide adenyltransferase (No1), encoded by btuR.
- ATP + Adenosyl cobinamide + 0.0014543 prot_P0AE76 -> H+ + ADP + Adenosyl cobinamide phosphate in the cytosol. Adenosyl cobinamide kinase (No1), encoded by cobU.
- H+ + GTP + Adenosyl cobinamide phosphate + 0.0047893 prot_P0AE76 -> Adenosine-GDP-cobinamide + Diphosphate in the cytosol. Adenosyl cobinamide phosphate guanyltransferase (No1), encoded by cobU.
- ATP + GMP + 3.0864e-06 prot_P60546 -> ADP + GDP in the cytosol. Guanylate kinase (GMP:ATP) (No1), encoded by gmk.
- ATP + H2O + 5-Phospho-alpha-D-ribose 1-diphosphate + Nicotinate + 0.0007716 prot_P18133 -> ADP + Phosphate + Diphosphate + Nicotinate D-ribonucleotide in the cytosol. Nicotinic acid mononucleotide pyrophosphorylase (No1), encoded by pncB.
- Dihydroxyacetone phosphate + H2O + 4.0078e-08 prot_P77475 -> Phosphate + Dihydroxyacetone in the cytosol. Alkaline phosphatase (No1), encoded by yqaB.
- Glyceraldehyde 3-phosphate + Dihydroxyacetone -> pmet_F6PA_REV in the cytosol. Fructose 6-phosphate aldolase (reversible) (arm), encoded by fsaA or fsaB.
- 5.3316e-07 prot_P78055 + pmet_F6PA_REV -> D-Fructose 6-phosphate in the cytosol. Fructose 6-phosphate aldolase (reversible) (No1), encoded by fsaA.
- D-Fructose 6-phosphate -> pmet_F6PA in the cytosol. Fructose 6-phosphate aldolase (arm), encoded by fsaA or fsaB.
- pmet_F6PA + 1.0808e-05 prot_P78055 -> Glyceraldehyde 3-phosphate + Dihydroxyacetone in the cytosol. Fructose 6-phosphate aldolase (No1), encoded by fsaA.
- Dihydroxyacetone phosphate + Glyceraldehyde 3-phosphate -> pmet_FBA_REV in the cytosol. Fructose-bisphosphate aldolase (reversible) (arm), encoded by fbaA or fbaB.
- 0.13889 prot_P0AB71 + pmet_FBA_REV -> D-Fructose 1,6-bisphosphate in the cytosol. Fructose-bisphosphate aldolase (reversible) (No1), encoded by fbaA.
- D-Fructose 1,6-bisphosphate + H2O -> pmet_FBP in the cytosol. Fructose-bisphosphatase (arm), encoded by fbp or glpX or yggF or yidA.
- pmet_FBP + 1.0684e-05 prot_P0A993 -> Phosphate + D-Fructose 6-phosphate in the cytosol. Fructose-bisphosphatase (No1), encoded by fbp.
- L-Glutamine + D-Fructose 6-phosphate + 1.615e-05 prot_P17169 -> L-Glutamate + D-Glucosamine 6-phosphate in the cytosol. Glutamine-fructose-6-phosphate transaminase (No1), encoded by glmS.
- H2O + D-Glucosamine 6-phosphate + 1.5432e-07 prot_P0A759 -> Ammonium + D-Fructose 6-phosphate in the cytosol. Glucosamine-6-phosphate deaminase (No1), encoded by nagB.
- H2O + D-Fructose 6-phosphate -> pmet_F6PP in the cytosol. D-fructose 6-phosphate phosphatase (arm), encoded by ybiV or yidA or yqaB or hxpA or yigL.
- 9.8608e-05 prot_P75792 + pmet_F6PP -> D-Fructose + Phosphate in the cytosol. D-fructose 6-phosphate phosphatase (No1), encoded by ybiV.
- D-Fructose + ATP + 3.1222e-08 prot_P23917 -> H+ + ADP + D-Fructose 6-phosphate in the cytosol. Hexokinase (D-fructose:ATP) (No1), encoded by mak.
- ATP + D-Fructose 6-phosphate -> pmet_PFK in the cytosol. Phosphofructokinase (arm), encoded by pfkA or pfkB.
- 4.4803e-06 prot_P0A796 + pmet_PFK -> H+ + ADP + D-Fructose 1,6-bisphosphate in the cytosol. Phosphofructokinase (No1), encoded by pfkA.
- D-Fructose 1,6-bisphosphate -> pmet_FBA in the cytosol. Fructose-bisphosphate aldolase (arm), encoded by fbaA or fbaB.
- pmet_FBA + 1.9562e-05 prot_P0AB71 -> Dihydroxyacetone phosphate + Glyceraldehyde 3-phosphate in the cytosol. Fructose-bisphosphate aldolase (No1), encoded by fbaA.
- Dihydroxyacetone phosphate + 3.8052e-07 prot_P0A858 -> Glyceraldehyde 3-phosphate in the cytosol. Triose-phosphate isomerase (No1), encoded by tpiA.
- Glyceraldehyde 3-phosphate + Sedoheptulose 7-phosphate -> pmet_TKT1_REV in the cytosol. Transketolase (reversible) (arm), encoded by tktA or tktB.
- 2.2806e-06 prot_P27302 + pmet_TKT1_REV -> Alpha-D-Ribose 5-phosphate + D-Xylulose 5-phosphate in the cytosol. Transketolase (reversible) (No1), encoded by tktA.
- Alpha-D-Ribose 5-phosphate + ATP + 0.00042088 prot_P0A717 -> H+ + 5-Phospho-alpha-D-ribose 1-diphosphate + AMP in the cytosol. Phosphoribosylpyrophosphate synthetase (No1), encoded by prs.
- Uracil + 5-Phospho-alpha-D-ribose 1-diphosphate + 5.4466e-05 prot_P0A8F0 -> UMP + Diphosphate in the cytosol. Uracil phosphoribosyltransferase (No1), encoded by upp.
- ATP + 5-Phospho-alpha-D-ribose 1-diphosphate + 0.00010288 prot_P60757 -> 1-(5-Phosphoribosyl)-ATP + Diphosphate in the cytosol. ATP phosphoribosyltransferase (No1), encoded by hisG.
- 1-(5-Phosphoribosyl)-ATP + H2O + 2.8058e-05 prot_P06989 -> 1-(5-Phosphoribosyl)-AMP + H+ + Diphosphate in the cytosol. Phosphoribosyl-ATP pyrophosphatase (No1), encoded by hisI.
- 1-(5-Phosphoribosyl)-AMP + H2O + 2.8058e-05 prot_P06989 -> 1-(5-Phosphoribosyl)-5-[(5-phosphoribosylamino)methylideneamino]imidazole-4-carboxamide in the cytosol. Phosphoribosyl-AMP cyclohydrolase (No1), encoded by hisI.
- 1-(5-Phosphoribosyl)-5-[(5-phosphoribosylamino)methylideneamino]imidazole-4-carboxamide + 1.9425e-05 prot_P10371 -> 5-[(5-phospho-1-deoxyribulos-1-ylamino)methylideneamino]-1-(5-phosphoribosyl)imidazole-4-carboxamide in the cytosol. 1-(5-phosphoribosyl)-5-[(5-phosphoribosylamino)methylideneamino)imidazole-4-carboxamide isomerase (No1), encoded by hisA.
- L-Glutamine + 5-[(5-phospho-1-deoxyribulos-1-ylamino)methylideneamino]-1-(5-phosphoribosyl)imidazole-4-carboxamide + 2.0129e-06 prot_P60595 + 2.0129e-06 prot_P60664 -> H+ + 5-Amino-1-(5-Phospho-D-ribosyl)imidazole-4-carboxamide + D-erythro-1-(Imidazol-4-yl)glycerol 3-phosphate + L-Glutamate in the cytosol. Imidazole-glycerol-3-phosphate synthase (No1), encoded by hisH and hisF.
- 5-Amino-1-(5-Phospho-D-ribosyl)imidazole-4-carboxamide + Fumarate + 9.5785e-05 prot_P0AB89 -> (S)-2-[5-Amino-1-(5-phospho-D-ribosyl)imidazole-4-carboxamido]succinate in the cytosol. Adenylosuccinate lyase (reversible) (No1), encoded by purB.
- D-erythro-1-(Imidazol-4-yl)glycerol 3-phosphate + 2.7778e-07 prot_P06987 -> 3-(Imidazol-4-yl)-2-oxopropyl phosphate + H2O in the cytosol. Imidazoleglycerol-phosphate dehydratase (No1), encoded by hisB.
- Ammonium + ATP + L-Glutamate + 9.2593e-05 prot_P0A9C5 -> H+ + ADP + Phosphate + L-Glutamine in the cytosol. Glutamine synthetase (No1), encoded by glnA.
- Chorismate + L-Glutamine + 0.00041459 prot_P00903 + 0.00041459 prot_P05041 -> L-Glutamate + 4-amino-4-deoxychorismate in the cytosol. 4-amino-4-deoxychorismate synthase (No1), encoded by pabB and pabA.
- 4-amino-4-deoxychorismate -> pmet_ADCL in the cytosol. 4-aminobenzoate synthase (arm), encoded by pabC or ubiC.
- pmet_ADCL + 7.7505e-07 prot_P28305 -> H+ + Pyruvate + 4-Aminobenzoate in the cytosol. 4-aminobenzoate synthase (No1), encoded by pabC.
- 6-hydroxymethyl-dihydropterin pyrophosphate + 4-Aminobenzoate + 0.0025484 prot_P0AC13 -> Diphosphate + Dihydropteroate in the cytosol. Dihydropteroate synthase (No1), encoded by folP.
- L-Glutamate + 4-Aminobenzoate + 2.3148e-08 prot_P76052 + 2.3148e-08 prot_P77357 -> H2O + 4-aminobenzoyl-glutamate in the cytosol. P-aminobenzoyl-glutamate hydrolase (reversible) (No1), encoded by abgB and abgA.
- H2O + 4-aminobenzoyl-glutamate + 1.8832e-05 prot_P76052 + 1.8832e-05 prot_P77357 -> L-Glutamate + 4-Aminobenzoate in the cytosol. P-aminobenzoyl-glutamate hydrolase (No1), encoded by abgB and abgA.
- L-Glutamate + UDP-4-keto-pyranose + 4.1459e-07 prot_P77690 -> 2-Oxoglutarate + Uridine 5''-diphospho-{beta}-4-deoxy-4-amino-L-arabinose in the cytosol. UDP-4''-ketopentose:UDP-4-amino-4-deoxy-L-arabinose aminotransferase (No1), encoded by arnB.
- 2-Oxoglutarate + O2 + Taurine + 9.2593e-05 prot_P37610 -> H+ + Sulfite + Aminoacetaldehyde + Succinate + CO2 in the cytosol. Taurine dioxygenase (No1), encoded by tauD.
- 5 H+ + Sulfite + 3 NADPH + 1.7806e-06 prot_P17846 + 1.7806e-06 prot_P38038 -> Hydrogen sulfide + 3 NADP + 3 H2O in the cytosol. Sulfite reductase (NADPH2) (No1), encoded by cysJ and cysI.
- ATP + Succinate + Coenzyme A + 6.2101e-06 prot_P0A836 + 6.2101e-06 prot_P0AGE9 -> ADP + Phosphate + Succinyl-CoA in the cytosol. Succinyl-CoA synthetase (ADP-forming) (No1), encoded by sucD and sucC.
- L-Homoserine + Succinyl-CoA + 7.5648e-06 prot_P07623 -> O-Succinyl-L-homoserine + Coenzyme A in the cytosol. Homoserine O-succinyltransferase (No1), encoded by metA.
- L-Cysteine + O-Succinyl-L-homoserine + 2.2957e-06 prot_P00935 -> H+ + L-Cystathionine + Succinate in the cytosol. O-succinylhomoserine lyase (L-cysteine) (No1), encoded by metB.
- L-Cystathionine + H2O -> pmet_CYSTL in the cytosol. Cystathionine b-lyase (arm), encoded by metC or malY.
- 6.132e-06 prot_P06721 + pmet_CYSTL -> Ammonium + Pyruvate + L-Homocysteine in the cytosol. Cystathionine b-lyase (No1), encoded by metC.
- S-Adenosyl-L-methionine + L-Homocysteine + 0.00073099 prot_Q47690 -> H+ + L-Methionine + S-Adenosyl-L-homocysteine in the cytosol. Homocysteine S-methyltransferase (No1), encoded by mmuM.
- S-Adenosyl-L-homocysteine + H2O + 0.00010684 prot_P0AF12 -> S-Ribosyl-L-homocysteine + Adenine in the cytosol. S-adenosylhomocysteine nucleosidase (No1), encoded by mtn.
- S-Ribosyl-L-homocysteine + 0.00069444 prot_P45578 -> 4,5-dihydroxy-2,3-pentanedione + L-Homocysteine in the cytosol. S-ribosylhomocysteine cleavage enzyme (No1), encoded by luxS.
- 4,5-dihydroxy-2,3-pentanedione + ATP + 3.655e-05 prot_P77432 -> H+ + ADP + (4S)-4-hydroxy-5-phosphonooxypentane-2,3-dione in the cytosol. Autoinducer-2 kinase (No1), encoded by lsrK.
- (4S)-4-hydroxy-5-phosphonooxypentane-2,3-dione + 3.0864e-08 prot_P64461 -> 3-hydroxy-5-phosphonooxypentane-2,4-dione in the cytosol. Phospho-AI-2 isomerase (No1), encoded by lsrG.
- 3-hydroxy-5-phosphonooxypentane-2,4-dione + Coenzyme A + 5.3112e-05 prot_P76143 -> Dihydroxyacetone phosphate + Acetyl-CoA in the cytosol. 3-hydroxy-2,4-pentadione 5-phosphate thiolase (No1), encoded by lsrF.
- Acetyl-CoA + Tetradecanoyl-CoA (n-C14:0CoA) -> pmet_ACACT7r in the cytosol. Acetyl-CoA C-acyltransferase (tetradecanoyl-CoA) (r) (arm), encoded by fadI or fadA.
- pmet_ACACT7r + 0.00019841 prot_P76503 -> 3-Oxohexadecanoyl-CoA + Coenzyme A in the cytosol. Acetyl-CoA C-acyltransferase (tetradecanoyl-CoA) (r) (No1), encoded by fadI.
- 3-Oxohexadecanoyl-CoA + H+ + NADH -> pmet_HACD7 in the cytosol. 3-hydroxyacyl-CoA dehydrogenase (3-oxohexadecanoyl-CoA) (arm), encoded by fadJ or fadB.
- 3.51339e-08 prot_P77399 + pmet_HACD7 -> NAD+ + (S)-3-Hydroxyhexadecanoyl-CoA in the cytosol. 3-hydroxyacyl-CoA dehydrogenase (3-oxohexadecanoyl-CoA) (No1), encoded by fadJ.
- (S)-3-Hydroxyhexadecanoyl-CoA -> pmet_ECOAH7 in the cytosol. 3-hydroxyacyl-CoA dehydratase (3-hydroxyhexadecanoyl-CoA) (arm), encoded by fadJ or fadB.
- 3.51339e-08 prot_P77399 + pmet_ECOAH7 -> H2O + Trans-Hexadec-2-enoyl-CoA in the cytosol. 3-hydroxyacyl-CoA dehydratase (3-hydroxyhexadecanoyl-CoA) (No1), encoded by fadJ.
- H2O + Trans-Hexadec-2-enoyl-CoA -> pmet_ECOAH7_REV in the cytosol. 3-hydroxyacyl-CoA dehydratase (3-hydroxyhexadecanoyl-CoA) (reversible) (arm), encoded by fadJ or fadB.
- 3.51339e-08 prot_P77399 + pmet_ECOAH7_REV -> (S)-3-Hydroxyhexadecanoyl-CoA in the cytosol. 3-hydroxyacyl-CoA dehydratase (3-hydroxyhexadecanoyl-CoA) (reversible) (No1), encoded by fadJ.
- NAD+ + (S)-3-Hydroxyhexadecanoyl-CoA -> pmet_HACD7_REV in the cytosol. 3-hydroxyacyl-CoA dehydrogenase (3-oxohexadecanoyl-CoA) (reversible) (arm), encoded by fadJ or fadB.
- 3.51339e-08 prot_P77399 + pmet_HACD7_REV -> 3-Oxohexadecanoyl-CoA + H+ + NADH in the cytosol. 3-hydroxyacyl-CoA dehydrogenase (3-oxohexadecanoyl-CoA) (reversible) (No1), encoded by fadJ.
- 3-Oxohexadecanoyl-CoA + Coenzyme A -> pmet_ACACT7r_REV in the cytosol. Acetyl-CoA C-acyltransferase (tetradecanoyl-CoA) (r) (reversible) (arm), encoded by fadI or fadA.
- 3.2489e-05 prot_P76503 + pmet_ACACT7r_REV -> Acetyl-CoA + Tetradecanoyl-CoA (n-C14:0CoA) in the cytosol. Acetyl-CoA C-acyltransferase (tetradecanoyl-CoA) (r) (reversible) (No1), encoded by fadI.
- Acetyl-CoA + Hexanoyl-CoA (n-C6:0CoA) -> pmet_ACACT3r in the cytosol. Acetyl-CoA C-acyltransferase (hexanoyl-CoA) (r) (arm), encoded by fadI or fadA.
- 0.00019841 prot_P76503 + pmet_ACACT3r -> 3-Oxooctanoyl-CoA + Coenzyme A in the cytosol. Acetyl-CoA C-acyltransferase (hexanoyl-CoA) (r) (No1), encoded by fadI.
- H+ + 3-Oxooctanoyl-CoA + NADH -> pmet_HACD3 in the cytosol. 3-hydroxyacyl-CoA dehydrogenase (3-oxooctanoyl-CoA) (arm), encoded by fadB or fadJ.
- 0.0014697 prot_P21177 + pmet_HACD3 -> NAD+ + (S)-3-Hydroxyoctanoyl-CoA in the cytosol. 3-hydroxyacyl-CoA dehydrogenase (3-oxooctanoyl-CoA) (No1), encoded by fadB.
- (S)-3-Hydroxyoctanoyl-CoA -> pmet_ECOAH3 in the cytosol. 3-hydroxyacyl-CoA dehydratase (3-hydroxyoctanoyl-CoA) (arm), encoded by fadJ or fadB.
- 3.51339e-08 prot_P77399 + pmet_ECOAH3 -> H2O + Trans-Oct-2-enoyl-CoA in the cytosol. 3-hydroxyacyl-CoA dehydratase (3-hydroxyoctanoyl-CoA) (No1), encoded by fadJ.
- H2O + Trans-Oct-2-enoyl-CoA -> pmet_ECOAH3_REV in the cytosol. 3-hydroxyacyl-CoA dehydratase (3-hydroxyoctanoyl-CoA) (reversible) (arm), encoded by fadJ or fadB.
- 3.51339e-08 prot_P77399 + pmet_ECOAH3_REV -> (S)-3-Hydroxyoctanoyl-CoA in the cytosol. 3-hydroxyacyl-CoA dehydratase (3-hydroxyoctanoyl-CoA) (reversible) (No1), encoded by fadJ.
- NAD+ + (S)-3-Hydroxyoctanoyl-CoA -> pmet_HACD3_REV in the cytosol. 3-hydroxyacyl-CoA dehydrogenase (3-oxooctanoyl-CoA) (reversible) (arm), encoded by fadB or fadJ.
- 0.069444 prot_P21177 + pmet_HACD3_REV -> H+ + 3-Oxooctanoyl-CoA + NADH in the cytosol. 3-hydroxyacyl-CoA dehydrogenase (3-oxooctanoyl-CoA) (reversible) (No1), encoded by fadB.
- 3-Oxooctanoyl-CoA + Coenzyme A -> pmet_ACACT3r_REV in the cytosol. Acetyl-CoA C-acyltransferase (hexanoyl-CoA) (r) (reversible) (arm), encoded by fadI or fadA.
- 3.2489e-05 prot_P76503 + pmet_ACACT3r_REV -> Acetyl-CoA + Hexanoyl-CoA (n-C6:0CoA) in the cytosol. Acetyl-CoA C-acyltransferase (hexanoyl-CoA) (r) (reversible) (No1), encoded by fadI.
- Acetyl-CoA + Octanoyl-CoA (n-C8:0CoA) -> pmet_ACACT4r in the cytosol. Acetyl-CoA C-acyltransferase (octanoyl-CoA) (r) (arm), encoded by fadI or fadA.
- 0.00019841 prot_P76503 + pmet_ACACT4r -> 3-Oxodecanoyl-CoA + Coenzyme A in the cytosol. Acetyl-CoA C-acyltransferase (octanoyl-CoA) (r) (No1), encoded by fadI.
- H+ + 3-Oxodecanoyl-CoA + NADH -> pmet_HACD4 in the cytosol. 3-hydroxyacyl-CoA dehydrogenase (3-oxodecanoyl-CoA) (arm), encoded by fadB or fadJ.
- 0.0014697 prot_P21177 + pmet_HACD4 -> NAD+ + (S)-3-Hydroxydecanoyl-CoA in the cytosol. 3-hydroxyacyl-CoA dehydrogenase (3-oxodecanoyl-CoA) (No1), encoded by fadB.
- (S)-3-Hydroxydecanoyl-CoA -> pmet_ECOAH4 in the cytosol. 3-hydroxyacyl-CoA dehydratase (3-hydroxydecanoyl-CoA) (arm), encoded by fadJ or fadB.
- 3.51339e-08 prot_P77399 + pmet_ECOAH4 -> Trans-Dec-2-enoyl-CoA + H2O in the cytosol. 3-hydroxyacyl-CoA dehydratase (3-hydroxydecanoyl-CoA) (No1), encoded by fadJ.
- Trans-Dec-2-enoyl-CoA + H2O -> pmet_ECOAH4_REV in the cytosol. 3-hydroxyacyl-CoA dehydratase (3-hydroxydecanoyl-CoA) (reversible) (arm), encoded by fadJ or fadB.
- 3.51339e-08 prot_P77399 + pmet_ECOAH4_REV -> (S)-3-Hydroxydecanoyl-CoA in the cytosol. 3-hydroxyacyl-CoA dehydratase (3-hydroxydecanoyl-CoA) (reversible) (No1), encoded by fadJ.
- NAD+ + (S)-3-Hydroxydecanoyl-CoA -> pmet_HACD4_REV in the cytosol. 3-hydroxyacyl-CoA dehydrogenase (3-oxodecanoyl-CoA) (reversible) (arm), encoded by fadB or fadJ.
- 0.069444 prot_P21177 + pmet_HACD4_REV -> H+ + 3-Oxodecanoyl-CoA + NADH in the cytosol. 3-hydroxyacyl-CoA dehydrogenase (3-oxodecanoyl-CoA) (reversible) (No1), encoded by fadB.
- 3-Oxodecanoyl-CoA + Coenzyme A -> pmet_ACACT4r_REV in the cytosol. Acetyl-CoA C-acyltransferase (octanoyl-CoA) (r) (reversible) (arm), encoded by fadI or fadA.
- 3.2489e-05 prot_P76503 + pmet_ACACT4r_REV -> Acetyl-CoA + Octanoyl-CoA (n-C8:0CoA) in the cytosol. Acetyl-CoA C-acyltransferase (octanoyl-CoA) (r) (reversible) (No1), encoded by fadI.
- Acetyl-CoA + Decanoyl-CoA (n-C10:0CoA) -> pmet_ACACT5r in the cytosol. Acetyl-CoA C-acyltransferase (decanoyl-CoA) (r) (arm), encoded by fadA or fadI.
- 0.00019841 prot_P21151 + pmet_ACACT5r -> 3-Oxododecanoyl-CoA + Coenzyme A in the cytosol. Acetyl-CoA C-acyltransferase (decanoyl-CoA) (r) (No1), encoded by fadA.
- H+ + 3-Oxododecanoyl-CoA + NADH -> pmet_HACD5 in the cytosol. 3-hydroxyacyl-CoA dehydrogenase (3-oxododecanoyl-CoA) (arm), encoded by fadB or fadJ.
- 0.0014697 prot_P21177 + pmet_HACD5 -> NAD+ + (S)-3-Hydroxydodecanoyl-CoA in the cytosol. 3-hydroxyacyl-CoA dehydrogenase (3-oxododecanoyl-CoA) (No1), encoded by fadB.
- (S)-3-Hydroxydodecanoyl-CoA -> pmet_ECOAH5 in the cytosol. 3-hydroxyacyl-CoA dehydratase (3-hydroxydodecanoyl-CoA) (arm), encoded by fadJ or fadB.
- 3.51339e-08 prot_P77399 + pmet_ECOAH5 -> H2O + Trans-Dodec-2-enoyl-CoA in the cytosol. 3-hydroxyacyl-CoA dehydratase (3-hydroxydodecanoyl-CoA) (No1), encoded by fadJ.
- H2O + Trans-Dodec-2-enoyl-CoA -> pmet_ECOAH5_REV in the cytosol. 3-hydroxyacyl-CoA dehydratase (3-hydroxydodecanoyl-CoA) (reversible) (arm), encoded by fadJ or fadB.
- 3.51339e-08 prot_P77399 + pmet_ECOAH5_REV -> (S)-3-Hydroxydodecanoyl-CoA in the cytosol. 3-hydroxyacyl-CoA dehydratase (3-hydroxydodecanoyl-CoA) (reversible) (No1), encoded by fadJ.
- NAD+ + (S)-3-Hydroxydodecanoyl-CoA -> pmet_HACD5_REV in the cytosol. 3-hydroxyacyl-CoA dehydrogenase (3-oxododecanoyl-CoA) (reversible) (arm), encoded by fadB or fadJ.
- 0.069444 prot_P21177 + pmet_HACD5_REV -> H+ + 3-Oxododecanoyl-CoA + NADH in the cytosol. 3-hydroxyacyl-CoA dehydrogenase (3-oxododecanoyl-CoA) (reversible) (No1), encoded by fadB.
- 3-Oxododecanoyl-CoA + Coenzyme A -> pmet_ACACT5r_REV in the cytosol. Acetyl-CoA C-acyltransferase (decanoyl-CoA) (r) (reversible) (arm), encoded by fadA or fadI.
- 3.2489e-05 prot_P21151 + pmet_ACACT5r_REV -> Acetyl-CoA + Decanoyl-CoA (n-C10:0CoA) in the cytosol. Acetyl-CoA C-acyltransferase (decanoyl-CoA) (r) (reversible) (No1), encoded by fadA.
- Acetyl-CoA + Maltose + 1.6801e-05 prot_P77791 -> Acetyl-maltose + Coenzyme A in the cytosol. Maltose O-acetyltransferase (No1), encoded by maa.
- Acetyl-maltose + Coenzyme A + 1.6801e-05 prot_P77791 -> Acetyl-CoA + Maltose in the cytosol. Maltose O-acetyltransferase (reversible) (No1), encoded by maa.
- Acetyl-CoA + Dodecanoyl-CoA (n-C12:0CoA) -> pmet_ACACT6r in the cytosol. Acetyl-CoA C-acyltransferase (dodecanoyl-CoA) (r) (arm), encoded by fadI or fadA.
- 0.00019841 prot_P76503 + pmet_ACACT6r -> 3-Oxotetradecanoyl-CoA + Coenzyme A in the cytosol. Acetyl-CoA C-acyltransferase (dodecanoyl-CoA) (r) (No1), encoded by fadI.
- H+ + 3-Oxotetradecanoyl-CoA + NADH -> pmet_HACD6 in the cytosol. 3-hydroxyacyl-CoA dehydrogenase (3-oxotetradecanoyl-CoA) (arm), encoded by fadB or fadJ.
- 0.0014697 prot_P21177 + pmet_HACD6 -> NAD+ + (S)-3-Hydroxytetradecanoyl-CoA in the cytosol. 3-hydroxyacyl-CoA dehydrogenase (3-oxotetradecanoyl-CoA) (No1), encoded by fadB.
- (S)-3-Hydroxytetradecanoyl-CoA -> pmet_ECOAH6 in the cytosol. 3-hydroxyacyl-CoA dehydratase (3-hydroxytetradecanoyl-CoA) (arm), encoded by fadJ or fadB.
- pmet_ECOAH6 + 3.51339e-08 prot_P77399 -> H2O + Trans-Tetradec-2-enoyl-CoA in the cytosol. 3-hydroxyacyl-CoA dehydratase (3-hydroxytetradecanoyl-CoA) (No1), encoded by fadJ.
- H2O + Trans-Tetradec-2-enoyl-CoA -> pmet_ECOAH6_REV in the cytosol. 3-hydroxyacyl-CoA dehydratase (3-hydroxytetradecanoyl-CoA) (reversible) (arm), encoded by fadJ or fadB.
- 3.51339e-08 prot_P77399 + pmet_ECOAH6_REV -> (S)-3-Hydroxytetradecanoyl-CoA in the cytosol. 3-hydroxyacyl-CoA dehydratase (3-hydroxytetradecanoyl-CoA) (reversible) (No1), encoded by fadJ.
- NAD+ + (S)-3-Hydroxytetradecanoyl-CoA -> pmet_HACD6_REV in the cytosol. 3-hydroxyacyl-CoA dehydrogenase (3-oxotetradecanoyl-CoA) (reversible) (arm), encoded by fadB or fadJ.
- 0.069444 prot_P21177 + pmet_HACD6_REV -> H+ + 3-Oxotetradecanoyl-CoA + NADH in the cytosol. 3-hydroxyacyl-CoA dehydrogenase (3-oxotetradecanoyl-CoA) (reversible) (No1), encoded by fadB.
- 3-Oxotetradecanoyl-CoA + Coenzyme A -> pmet_ACACT6r_REV in the cytosol. Acetyl-CoA C-acyltransferase (dodecanoyl-CoA) (r) (reversible) (arm), encoded by fadI or fadA.
- 3.2489e-05 prot_P76503 + pmet_ACACT6r_REV -> Acetyl-CoA + Dodecanoyl-CoA (n-C12:0CoA) in the cytosol. Acetyl-CoA C-acyltransferase (dodecanoyl-CoA) (r) (reversible) (No1), encoded by fadI.
- Acetyl-CoA + Anthranilate + 0.00041459 prot_P77567 -> N-Acetylanthranilate + Coenzyme A in the cytosol. Acetyl-CoA:anthranilate acetyltransferase (No1), encoded by nhoA.
- Acetyl-CoA + Rhamanosyl-N-acetylglucosamyl-undecaprenyl diphosphate + 2.3148e-06 prot_P37750 -> Coenzyme A + O-acetyl-rhamanosyl-N-acetylglucosamyl-undecaprenyl diphosphate in the cytosol. Rhamanosyl-N-acetylglucosamyl-undecaprenyl diphosphate O-acetyltransferase (LPS O16 antigen biosynthesis) (No1), encoded by wbbJ.
- 2 Acetyl-CoA -> pmet_ACACT1r in the cytosol. Acetyl-CoA C-acetyltransferase (arm), encoded by atoB or fadI or fadA.
- pmet_ACACT1r + 9.3137e-08 prot_P76461 -> Acetoacetyl-CoA + Coenzyme A in the cytosol. Acetyl-CoA C-acetyltransferase (No1), encoded by atoB.
- Acetoacetyl-CoA + Coenzyme A -> pmet_ACACT1r_REV in the cytosol. Acetyl-CoA C-acetyltransferase (reversible) (arm), encoded by atoB or fadI or fadA.
- 5.5556e-11 prot_P76461 + pmet_ACACT1r_REV -> 2 Acetyl-CoA in the cytosol. Acetyl-CoA C-acetyltransferase (reversible) (No1), encoded by atoB.
- Acetyl-CoA + L-Glutamate + 0.000356125 prot_P0A6C5 -> H+ + N-Acetyl-L-glutamate + Coenzyme A in the cytosol. N-acetylglutamate synthase (No1), encoded by argA.
- ATP + N-Acetyl-L-glutamate + 6.1592e-06 prot_P0A6C8 -> ADP + N-Acetyl-L-glutamyl 5-phosphate in the cytosol. Acetylglutamate kinase (No1), encoded by argB.
- Acetyl-CoA + D-Glucose + 1.6801e-05 prot_P77791 -> 6-Acetyl-D-glucose + Coenzyme A in the cytosol. D-glucose O-acetyltransferase (No1), encoded by maa.
- 6-Acetyl-D-glucose + Coenzyme A + 1.6801e-05 prot_P77791 -> Acetyl-CoA + D-Glucose in the cytosol. D-glucose O-acetyltransferase (reversible) (No1), encoded by maa.
- Acetyl-CoA + Hexanoate (n-C6:0) + 9.5785e-07 prot_P76458 + 9.5785e-07 prot_P76459 -> Acetate + Hexanoyl-CoA (n-C6:0CoA) in the cytosol. Acetyl-CoA:hexanoate-CoA transferase (No1), encoded by atoA and atoD.
- H2O + Hexanoyl-CoA (n-C6:0CoA) + 2.7778e-06 prot_P0AGG2 -> H+ + Hexanoate (n-C6:0) + Coenzyme A in the cytosol. Fatty-acid-CoA thioesterase (hexanoate) (No1), encoded by tesB.
- Hexanoyl-CoA (n-C6:0CoA) + FAD + 7.7809e-06 prot_Q47146 -> FADH2 + Trans-Hex-2-enoyl-CoA in the cytosol. Acyl-CoA dehydrogenase (hexanoyl-CoA) (No1), encoded by fadE.
- FADH2 + Trans-Hex-2-enoyl-CoA + 7.7809e-06 prot_Q47146 -> Hexanoyl-CoA (n-C6:0CoA) + FAD in the cytosol. Acyl-CoA dehydrogenase (hexanoyl-CoA) (reversible) (No1), encoded by fadE.
- H+ + Acetyl-CoA + Malonyl-[acyl-carrier protein] + 6.3131e-05 prot_P0A6R0 -> Acetoacetyl-ACP + Coenzyme A + CO2 in the cytosol. Beta-ketoacyl-ACP synthase (2) (No1), encoded by fabH.
- H+ + Acetoacetyl-ACP + NADPH + 0.00047081 prot_P0AEK2 -> NADP + (3R)-3-Hydroxyacyl-[acyl-carrier protein] in the cytosol. 3-oxoacyl-[acyl-carrier-protein] reductase (n-C4:0) (No1), encoded by fabG.
- (3R)-3-Hydroxyacyl-[acyl-carrier protein] -> pmet_3HAD40 in the cytosol. 3-hydroxyacyl-[acyl-carrier-protein] dehydratase (n-C4:0) (arm), encoded by fabA or fabZ.
- 1.4378e-07 prot_P0A6Q3 + pmet_3HAD40 -> H2O + But-2-enoyl-[acyl-carrier protein] in the cytosol. 3-hydroxyacyl-[acyl-carrier-protein] dehydratase (n-C4:0) (No1), encoded by fabA.
- H+ + NADPH + But-2-enoyl-[acyl-carrier protein] + 2.3343e-05 prot_P0AEK4 -> Butyryl-ACP (n-C4:0ACP) + NADP in the cytosol. Enoyl-[acyl-carrier-protein] reductase (NADPH) (n-C4:0) (No1), encoded by fabI.
- H+ + Butyryl-ACP (n-C4:0ACP) + Malonyl-[acyl-carrier protein] -> pmet_3OAS60 in the cytosol. 3-oxoacyl-[acyl-carrier-protein] synthase (n-C6:0) (arm), encoded by fabF or fabB.
- 0.0059102 prot_P0AAI5 + pmet_3OAS60 -> 3-Oxohexanoyl-[acyl-carrier protein] + CO2 + Acyl carrier protein in the cytosol. 3-oxoacyl-[acyl-carrier-protein] synthase (n-C6:0) (No1), encoded by fabF.
- 3-Oxohexanoyl-[acyl-carrier protein] + H+ + NADPH + 0.00047081 prot_P0AEK2 -> NADP + (R)-3-Hydroxyhexanoyl-[acyl-carrier protein] in the cytosol. 3-oxoacyl-[acyl-carrier-protein] reductase (n-C6:0) (No1), encoded by fabG.